One subsystem of 1262828.0 (lanl/friendlyNets), a genome-scale metabolic model of Clostridium sp. CAG:62: 11 reactions and 5 genes.
The model file names no subsystems; reactions are grouped by the subsystem or pathway that their identifiers have in BiGG, VMH, KEGG or MetaCyc, so a group may be only a fragment of its pathway.

- Dethiobiotin + 2 S-Adenosyl-L-methionine + L-Cysteine => L-Alanine + 2 L-Methionine + BIOT + 2 5'-Deoxyadenosine in the cytosol. biotin synthase (EC 2.8.1.6), encoded by CDD74127.1.
- S-Adenosyl-L-methionine + Malonyl-acyl-carrierprotein- => S-Adenosyl-homocysteine + Malonyl-acp-methyl-ester in the cytosol. rxn41452_c0 (EC 2.1.1.197), no gene assigned.
- Malonyl-acp-methyl-ester + Malonyl-acyl-carrierprotein- <=> CO2 + ACP + 3-Ketoglutaryl-ACP-methyl-ester in the cytosol. 3-oxo-glutaryl-[acp] methyl ester synthase, encoded by CDD74520.1 or CDD75445.1.
- 3-Ketoglutaryl-ACP-methyl-ester + NADPH + H+ <=> 3-Hydroxyglutaryl-ACP-methyl-ester + NADP in the cytosol. 3-oxo-glutaryl-[acp] methyl ester reductase (EC 1.1.1.100), encoded by CDD75446.1.
- 3-Hydroxyglutaryl-ACP-methyl-ester => Enoylglutaryl-ACP-methyl-esters + H2O in the cytosol. RXN-11477 (EC 4.2.1.59), encoded by CDD75444.1.
- NADPH + H+ + Enoylglutaryl-ACP-methyl-esters => Glutaryl-ACP-methyl-esters + NADP in the cytosol. RXN-11478 (EC 1.3.1.10), no gene assigned.
- Malonyl-acyl-carrierprotein- + Glutaryl-ACP-methyl-esters => CO2 + ACP + 3-Ketopimeloyl-ACP-methyl-esters in the cytosol. RXN-11479 (EC 2.3.1.41), no gene assigned.
- 3-Ketopimeloyl-ACP-methyl-esters + NADPH + H+ <=> NADP + 3-hydroxypimeloyl-ACP-methyl-esters in the cytosol. 3-oxo-pimeloyl-[acp] methyl ester reductase (EC 1.1.1.100), encoded by CDD75446.1.
- 3-hydroxypimeloyl-ACP-methyl-esters => Enoylpimeloyl-ACP-methyl-esters + H2O in the cytosol. RXN-11481 (EC 4.2.1.59), encoded by CDD75444.1.
- NADPH + H+ + Enoylpimeloyl-ACP-methyl-esters => NADP + O-[S-(6-methoxycarbonylhexanoyl)pantetheine-4'-phosphoryl]-L-serine(1-) residue in the cytosol. RXN-11482 (EC 1.3.1.10), no gene assigned.
- NAD + Glutaryl-ACP-methyl-esters => NADH + H+ + Enoylglutaryl-ACP-methyl-esters in the cytosol. rxn46124_c0, no gene assigned.

Genes: CDD75446.1, CDD75444.1, CDD74520.1, CDD75445.1, CDD74127.1

Subsystem: biotin biosynthesis I